Cardiolipin Biosynthesis CL(10:0/13:0/i-19:0/24:0) (SMP0599248)

Organism: Rattus norvegicus
Category: Metabolite Pathway / Metabolic
Propagated by homology from SMP0177387

Summary
Cardiolipin (CL) is an important component of the inner mitochondrial membrane where it constitutes about 20% of the total lipid composition. It is essential for the optimal function of numerous enzymes that are involved in mitochondrial energy metabolism (Wikipedia). Cardiolipin biosynthesis occurs mainly in the mitochondria, but there also exists an alternative synthesis route for CDP-diacylglycerol that takes place in the endoplasmic reticulum. This second route may supplement this pathway. All membrane-localized enzymes are coloured dark green in the image. First, dihydroxyacetone phosphate (or glycerone phosphate) from glycolysis is used by the cytosolic enzyme glycerol-3-phosphate dehydrogenase [NAD(+)] to synthesize sn-glycerol 3-phosphate. Second, the mitochondrial outer membrane enzyme glycerol-3-phosphate acyltransferase esterifies an acyl-group to the sn-1 position of sn-glycerol 3-phosphate to form 1-acyl-sn-glycerol 3-phosphate (lysophosphatidic acid or LPA). Third, the enzyme 1-acyl-sn-glycerol-3-phosphate acyltransferase converts LPA into phosphatidic acid (PA or 1,2-diacyl-sn-glycerol 3-phosphate) by esterifying an acyl-group to the sn-2 position of the glycerol backbone. PA is then transferred to the inner mitochondrial membrane to continue cardiolipin synthesis. Fourth, magnesium-dependent phosphatidate cytidylyltransferase catalyzes the conversion of PA into CDP-diacylglycerol. Fifth, CDP-diacylglycerol--glycerol-3-phosphate 3-phosphatidyltransferase synthesizes phosphatidylglycerophosphate (PGP). Sixth, phosphatidylglycerophosphatase and protein-tyrosine phosphatase dephosphorylates PGP to form phosphatidylglycerol (PG). Last, cardiolipin synthase catalyzes the synthesis of cardiolipin by transferring a phosphatidyl group from a second CDP-diacylglycerol to PG. It requires a divalent metal cation cofactor.

References
PMID 15057822, PMID 22673903, PMID 15489334, PMID 15632090